# D-Glucarate and D-Galactarate Degradation (SMP0393980, PW404044)

Organism: Escherichia coli O157:H7 str. EC4115
Category: Metabolite Pathway / Metabolic
Propagated by homology from SMP0000816

## Description
Galactarate is a naturally occurring dicarboxylic acid analog of D-galactose. E. coli can use both diacid sugars galactarate and D-glucarate as the sole source of carbon for growth. The initial step in the degradation of galactarate is its dehydration to 5-dehydro-4-deoxy-D-glucarate(2--) by galactarate dehydratase. Glucaric acid can also be dehydrated by a glucarate dehydratase resulting in water and 5-dehydro-4-deoxy-D-glucarate(2--). The 5-dehydro-4-deoxy-D-glucarate(2--) is then metabolized by a alpha-dehydro-beta-deoxy-D-glucarate aldolase resulting in pyruvic acid and a tartonate semialdehyde. Pyruvic acid interacts with coenzyme A through a NAD driven Pyruvate dehydrogenase complex resulting in a carbon dioxide, an NADH and an acetyl-CoA. The tartronate semialdehyde interacts with a hydrogen ion through a NADPH driven tartronate semialdehyde reductase resulting in a NADP and a glyceric acid. The glyceric acid is phosphorylated by an ATP-driven glycerate kinase 2 resulting in an ADP, a hydrogen ion and a 2-phosphoglyceric acid. The latter compound is dehydrated by an enolase resulting in the release of water and a phosphoenolpyruvic acid. The phosphoenolpyruvic acid interacts with a hydrogen ion through an ADP driven pyruvate kinase resulting in an ATP and a pyruvic acid. The pyruvic acid then interacts with water and an ATP through a phosphoenolpyruvate synthetase resulting in the release of a hydrogen ion, a phosphate, an AMP and a Phosphoenolpyruvic acid.

## References
PMID 9278503, PMID 16738553, PMID 2407727, PMID 1705543, PMID 9205837, PMID 4942326, PMID 2513001, PMID 16516921, PMID 2674937, PMID 9023191, PMID 9097039, PMID 9097040